workspaceWorkingMsiModel25Aug (franciscozorrilla/Chalmers-iGEM2018): Beta oxidation of di-unsaturated fatty acids (n-6) (peroxisomal)
Organism: an organism or community that the file does not name
19 reactions and 16 genes.

1. HMR_3301, EC 1.3.3.6
   linoleoyl-CoA + O2 => H2O2 + trans,cis,cis-2,9,12-octadecatrienoyl-CoA  (system)
   Genes: ACOX3 or ACOX1

2. HMR_3302, EC 4.2.1.17
   H2O + trans,cis,cis-2,9,12-octadecatrienoyl-CoA => (3S)-3-hydroxylinoleoyl-CoA  (system)
   Genes: HADHA or ECHS1 or EHHADH

3. HMR_3304, EC 1.1.1.211, 1.1.1.35
   (3S)-3-hydroxylinoleoyl-CoA + NAD+ => 3-oxolinoleoyl-CoA + H+ + NADH  (system)
   Genes: EHHADH or HSD17B4 or HSD17B10 or HADHA or HADH

4. HMR_3305, EC 1.1.1.211, 2.3.1.16
   3-oxolinoleoyl-CoA + CoA => acetyl-CoA + cis,cis-palmito-7,10-dienoyl-CoA  (system)
   Genes: ACAA1 or MYO5B or HADHA or HADHB or ACAA2

5. HMR_3306, EC 1.3.3.6
   cis,cis-palmito-7,10-dienoyl-CoA + O2 => H2O2 + trans,cis,cis-2,7,10-hexadecatrienoyl-CoA  (system)
   Genes: ACOX3 or ACOX1

6. HMR_3307, EC 4.2.1.17
   H2O + trans,cis,cis-2,7,10-hexadecatrienoyl-CoA => (3S)-3-hydroxy-cis,cis-palmito-7,10-dienoyl-CoA  (system)
   Genes: HADHA or ECHS1 or EHHADH

7. HMR_3309, EC 1.1.1.211, 1.1.1.35
   (3S)-3-hydroxy-cis,cis-palmito-7,10-dienoyl-CoA + NAD+ => 3-oxo-cis,cis-7,10-hexadecadienoyl-CoA + H+ + NADH  (system)
   Genes: EHHADH or HSD17B4 or HSD17B10 or HADHA or HADH

8. HMR_3310, EC 1.1.1.211, 2.3.1.16
   3-oxo-cis,cis-7,10-hexadecadienoyl-CoA + CoA => acetyl-CoA + cis,cis-myristo-5,8-dienoyl-CoA  (system)
   Genes: ACAA1 or MYO5B or HADHA or HADHB or ACAA2

9. HMR_3311, EC 1.3.3.6
   cis,cis-myristo-5,8-dienoyl-CoA + O2 => H2O2 + trans-2-cis,cis-5,8-tetradecatrienoyl-CoA  (system)
   Genes: ACOX3 or ACOX1

10. HMR_3312, EC 4.2.1.17
   H2O + trans-2-cis,cis-5,8-tetradecatrienoyl-CoA => 3(S)-hydroxy-(5Z,8Z)-tetradecadienoyl-CoA  (system)
   Genes: HADHA or ECHS1 or EHHADH

11. HMR_3314, EC 1.1.1.211, 1.1.1.35
   3(S)-hydroxy-(5Z,8Z)-tetradecadienoyl-CoA + NAD+ => 3-oxo-cis,cis-5,8-tetradecadienoyl-CoA + H+ + NADH  (system)
   Genes: EHHADH or HSD17B4 or HSD17B10 or HADHA or HADH

12. HMR_3315, EC 1.1.1.211, 2.3.1.16
   3-oxo-cis,cis-5,8-tetradecadienoyl-CoA + CoA => acetyl-CoA + cis,cis-3,6-dodecadienoyl-CoA  (system)
   Genes: ACAA1 or MYO5B or HADHA or HADHB or ACAA2

13. HMR_3316, EC 5.3.3.8
   cis,cis-3,6-dodecadienoyl-CoA + O2 => H2O2 + trans,cis-lauro-2,6-dienoyl-CoA  (system)
   Genes: EHHADH or ECI1 or ECI2

14. HMR_3317, EC 4.2.1.17
   H2O + trans,cis-lauro-2,6-dienoyl-CoA => (3S)-3-hydroxydodec-cis-6-enoyl-CoA  (system)
   Genes: HADHA or ECHS1 or EHHADH

15. HMR_3319, EC 1.1.1.211, 1.1.1.35
   (3S)-3-hydroxydodec-cis-6-enoyl-CoA + NAD+ => 3-oxolaur-6-cis-enoyl-CoA + H+ + NADH  (system)
   Genes: EHHADH or HSD17B4 or HSD17B10 or HADHA or HADH

16. HMR_3320, EC 1.1.1.211, 2.3.1.16
   3-oxolaur-6-cis-enoyl-CoA + CoA => 4-cis-decenoyl-CoA + acetyl-CoA  (system)
   Genes: ACAA1 or MYO5B or HADHA or HADHB or ACAA2

17. Acyl Coenzyme A Oxidase (HMR_3321), EC 1.3.3.6
   4-cis-decenoyl-CoA => 2-trans-4-cis-decadienoyl-CoA + 2 H+  (system)
   Genes: ACOX3 or ACOX1

18. 2, 4-Dienoyl Coenzyme A Reductase (NADPH) (HMR_3322), EC 1.3.1.34
   2-trans-4-cis-decadienoyl-CoA + NAD+ => H+ + NADH + trans-3-decenoyl-CoA  (system)
   Genes: DECR1 or DECR2

19. HMR_3323, EC 5.3.3.8
   (2E)-decenoyl-CoA <=> trans-3-decenoyl-CoA  (system)
   Genes: ECI1 or ECI2 or EHHADH or ECI1 or ECI2